Zeatin biosynthesis in Bacillus cereus BAG2O 1
Subsystem of AGORA2 Bacillus cereus BAG2O 1, a genome-scale metabolic model of Bacillus cereus BAG2O 1, version 2.01. It holds 4 reactions and 4 genes.

1. 2-Isopentenyl-diphosphate:ATP delta2-isopentenyltransferase
   ATP + Dimethylallyl diphosphate + proton ⇌ Isopentenyladenosine-5-triphosphate + Diphosphate  (cytosol)
   Genes: ICO_RS26825 or WP_016079503.1

2. O-Acetyl-L-serine acetate-lyase (adding N6-substituted adenine)
   O-Acetyl-L-serine + trans-Zeatin ⇌ Acetate + proton + Lupinate  (cytosol)
   Genes: WP_016080050.1

3. 2-Isopentenyl-diphosphate:ADP delta2-isopentenyltransferase
   ADP + Dimethylallyl diphosphate + proton ⇌ Isopnetenyladenosine-5-diphosphate + Diphosphate  (cytosol)
   Genes: ICO_RS26825 or WP_016079503.1

4. Thiazole tautomerase (TenI)
   2-[(2R,5Z)-2-Carboxy-4-methylthiazol-5(2H)-ylidene]ethyl phosphate ⇌ 4-Methyl-5-[2-(phosphonooxy)ethyl]-1,3-thiazole-2-carboxylate  (cytosol)
   Genes: 1053176.3.601_3.peg

Genes: ICO_RS26825, WP_016079503.1, WP_016080050.1, 1053176.3.601_3.peg